A KEGG organism pathway
Organism: Acinetobacter sp. LF10 (Prokaryotes > Bacteria > other Gammaproteobacteria > Acinetobacter)
Genes are placed on KEGG's reference pathway by orthology. The organism may not use every step.
Only part of this genome's gene assignments is listed here.

Reaction sequence 1 (genes listed for only part of it)
Step 1: L-Glutamate => L-Glutamyl-tRNA(Glu). tRNA(Glu) + L-Glutamate + ATP <=> L-Glutamyl-tRNA(Glu) + Diphosphate + AMP (R05578, EC 6.1.1.17). Catalysed by glutamyl-tRNA synthetase: gltX (ACN19N_01295).
Step 2: L-Glutamyl-tRNA(Glu) => (S)-4-Amino-5-oxopentanoate. L-Glutamyl-tRNA(Glu) + NADPH + H+ <=> (S)-4-Amino-5-oxopentanoate + tRNA(Glu) + NADP+ (R04109, EC 1.2.1.70). Catalysed by glutamyl-tRNA reductase: hemA (ACN19N_03725).
Step 3: (S)-4-Amino-5-oxopentanoate => 5-Aminolevulinate. Reaction R02272.
Step 4: 5-Aminolevulinate => Porphobilinogen. 2 5-Aminolevulinate <=> Porphobilinogen + 2 H2O (R00036, EC 4.2.1.24). Catalysed by porphobilinogen synthase: hemB (ACN19N_04040).
Step 5: Porphobilinogen => Hydroxymethylbilane. 4 Porphobilinogen + H2O <=> Hydroxymethylbilane + 4 Ammonia (R00084, EC 2.5.1.61). Catalysed by hydroxymethylbilane synthase: hemC (ACN19N_14355).
Step 6: Hydroxymethylbilane => Uroporphyrinogen III. Reaction R03165.
Step 7: Uroporphyrinogen III => Coproporphyrinogen III. Uroporphyrinogen III <=> Coproporphyrinogen III + 4 CO2 (R03197, EC 4.1.1.37). Catalysed by uroporphyrinogen decarboxylase: hemE (ACN19N_04955).
Step 8: Coproporphyrinogen III => Protoporphyrinogen IX. Coproporphyrinogen III + Oxygen <=> Protoporphyrinogen IX + 2 CO2 + 2 H2O (R03220, EC 1.3.3.3). Catalysed by coproporphyrinogen III oxidase: hemF (ACN19N_01800).
Step 9: Protoporphyrinogen IX => Protoporphyrin. Reaction R03222 or R09489 or R12605.
Step 10: Protoporphyrin => Heme. Reaction R00310.

Reaction sequence 2 (genes listed for only part of it)
Step 1: L-Glutamyl-tRNA(Glu) => (S)-4-Amino-5-oxopentanoate. Reaction R04109 (hemA), as in step 2 of reaction sequence 1.
Step 2: (S)-4-Amino-5-oxopentanoate => 5-Aminolevulinate. Reaction R02272.
Step 3: 5-Aminolevulinate => Porphobilinogen. Reaction R00036 (hemB), as in step 4 of reaction sequence 1.
Step 4: Porphobilinogen => Hydroxymethylbilane. Reaction R00084 (hemC), as in step 5 of reaction sequence 1.
Step 5: Hydroxymethylbilane => Uroporphyrinogen III. Reaction R03165.
Step 6: Uroporphyrinogen III => Precorrin 2. 2 S-Adenosyl-L-methionine + Uroporphyrinogen III <=> 2 S-Adenosyl-L-homocysteine + Precorrin 2 (R03194, EC 2.1.1.107). Catalysed by uroporphyrin-III C-methyltransferase / precorrin-2 dehydrogenase / sirohydrochlorin ferrochelatase: cysG (ACN19N_11470).
Step 7: Precorrin 2 => Sirohydrochlorin. Precorrin 2 + NAD+ <=> Sirohydrochlorin + NADH + H+ (R03947, EC 1.3.1.76). Catalysed by uroporphyrin-III C-methyltransferase / precorrin-2 dehydrogenase / sirohydrochlorin ferrochelatase: cysG.
Step 8: Sirohydrochlorin => Siroheme. Siroheme + 2 H+ <=> Fe2+ + Sirohydrochlorin (R02864, EC 4.99.1.4). Catalysed by uroporphyrin-III C-methyltransferase / precorrin-2 dehydrogenase / sirohydrochlorin ferrochelatase: cysG.

Further reactions
* Uroporphyrinogen I => Coproporphyrinogen I. Uroporphyrinogen I <=> Coproporphyrinogen I + 4 CO2 (R04972, EC 4.1.1.37). Catalysed by uroporphyrinogen decarboxylase: hemE.
* Fe2+ => Fe3+. Oxygen + 4 Fe2+ + 4 H+ <=> 4 Fe3+ + 2 H2O (R00078, EC 1.16.3.1). Catalysed by bacterioferritin: bfr (ACN19N_01510), ftn (ACN19N_03480).
* Heme => Heme O. Heme + H2O + trans,trans-Farnesyl diphosphate <=> Heme O + Diphosphate (R07411, EC 2.5.1.141). Catalysed by heme o synthase: cyoE (ACN19N_09885).

This pathway is Porphyrin metabolism - Acinetobacter sp. LF10.
KEGG pathway aclf00860
Class: Metabolism > Metabolism of cofactors and vitamins
